Glucosinolate biosynthesis in Haemophilus influenzae PittEE
Subsystem of 374930.9 (emmamglass/PATHGENN), a genome-scale metabolic model of Haemophilus influenzae PittEE. It holds 6 reactions and 1 gene.
The model file names no subsystems; reactions are grouped by the subsystem or pathway that their identifiers have in BiGG, VMH, KEGG or MetaCyc, so a group may be only a fragment of its pathway.
Gene identifiers with a prefix, such as hip:CGSHiEE_07025, appear to be sequence matches in KEGG and can belong to other species.

1. 2-(2'-methylthio)ethylmalate hydroxymutase (rxn13975_c), EC 5.4.4.-
   2-(2'-Methylthio)ethylmalate <=> 3-(2'-Methylthio)ethylmalate  (cytosol)
   Genes: hip:CGSHiEE_07025

2. 2-(3'-methylthio)heptylmalate hydroxymutase (rxn14156_c), EC 5.4.4.-
   2-(7'-Methylthio)heptylmalate <=> 3-(7'-Methylthio)heptylmalate  (cytosol)
   Genes: hip:CGSHiEE_07025

3. 2-(3'-methylthio)butylmalate hydroxymutase (rxn14059_c), EC 5.4.4.-
   2-(4'-Methylthio)butylmalate <=> 3-(4'-Methylthio)butylmalate  (cytosol)
   Genes: hip:CGSHiEE_07025

4. 2-(3'-methylthio)pentylmalate hydroxymutase (rxn14278_c), EC 5.4.4.-
   2-(5'-Methylthio)pentylmalate <=> 3-(5'-Methylthio)pentylmalate  (cytosol)
   Genes: hip:CGSHiEE_07025

5. 2-(3'-methylthio)hexylmalate hydroxymutase (rxn13995_c), EC 5.4.4.-
   2-(6'-Methylthio)hexylmalate <=> 3-(6'-Methylthio)hexylmalate  (cytosol)
   Genes: hip:CGSHiEE_07025

6. 2-(3'-methylthio)propylmalate hydroxymutase (rxn14248_c), EC 5.4.4.-
   2-(3'-Methylthio)propylmalate <=> 3-(3'-Methylthio)propylmalate  (cytosol)
   Genes: hip:CGSHiEE_07025